Arginine Biosynthesis extended|Arginine Biosynthesis in an organism or community that the file does not name
Subsystem of AAA028G02Balanced (celawson87/reverseEcology), a genome-scale metabolic model of an organism or community that the file does not name. It holds 5 reactions and 5 genes.

1. L-Citrulline:L-aspartate ligase (AMP-forming), EC 6.3.4.5
   ATP + L-Aspartate + Citrulline ⇌ PPi + L-Argininosuccinate + AMP  (cytoplasm)
   Genes: AAA028G02_AnnotatedGenome.CDS.2490

2. N-(L-Argininosuccinate) arginie-lyase, EC 4.3.2.1
   L-Argininosuccinate ⇌ Fumarate + L-Arginine  (cytoplasm)
   Genes: AAA028G02_AnnotatedGenome.CDS.2211

3. Acetyl-CoA:L-glutamate N-acetyltransferase, EC 2.3.1.1
   Acetyl-CoA + L-Glutamate → CoA + H+ + N-Acetyl-L-glutamate  (cytoplasm)
   Genes: AAA028G02_AnnotatedGenome.CDS.1489

4. ATP:N-acetyl-L-glutamate 5-phosphotransferase, EC 2.7.2.8
   H+ + ATP + N-Acetyl-L-glutamate ⇌ ADP + n-acetylglutamyl-phosphate  (cytoplasm)
   Genes: AAA028G02_AnnotatedGenome.CDS.2213

5. N-Acetyl-L-glutamate-5-semialdehyde:NADP+ 5-oxidoreductase, EC 1.2.1.38
   Phosphate + NADP + 2-Acetamido-5-oxopentanoate → NADPH + n-acetylglutamyl-phosphate  (cytoplasm)
   Genes: AAA028G02_AnnotatedGenome.CDS.2214

Genes: AAA028G02_AnnotatedGenome.CDS.2211, AAA028G02_AnnotatedGenome.CDS.2490, AAA028G02_AnnotatedGenome.CDS.1489, AAA028G02_AnnotatedGenome.CDS.2214, AAA028G02_AnnotatedGenome.CDS.2213